One subsystem of GCF_000154205.1_ASM15420v1_genomic (zimmmermann-kogadeeva-group/GEMsembler), a genome-scale metabolic model of an organism or community that the file does not name: 19 reactions and 9 genes.

1. quinone reductase, EC 7.1.1.2, 1.6.5.3
   H+ + NADH + Menaquinone 7 => NAD + mql7  (cytosol)
   Genes: (NZ_DS362220.1_236800_238491 or NZ_DS362220.1_238810_240018 or NZ_DS362220.1_235216_235668) and NZ_DS362220.1_232400_233935 and NZ_DS362220.1_234172_235143 and NZ_DS362237.1_35938_37212

2. NADH:ubiquinone oxidoreductase, EC 7.1.1.2, 1.6.5.3
   H+ + NADH + Q => NAD + QH2  (cytosol)
   Genes: (NZ_DS362220.1_236800_238491 or NZ_DS362220.1_238810_240018 or NZ_DS362220.1_235216_235668 or NZ_DS362220.1_234151_235119) and NZ_DS362220.1_232400_233935 and NZ_DS362237.1_35938_37212

3. NADH dehydrogenase (ubiquinone-8 & 3 protons) (periplasm), EC 7.1.1.2, 1.6.5.3
   5 H+ [cytosol] + NADH [cytosol] + Ubiquinone-8 [cytosol] <=> NAD [cytosol] + 4 H+ [extracellular space] + Ubiquinol-8 [cytosol]
   Genes: (NZ_DS362220.1_236800_238491 or NZ_DS362220.1_238810_240018 or NZ_DS362220.1_235216_235668) and NZ_DS362220.1_232400_233935 and NZ_DS362220.1_234172_235143 and NZ_DS362237.1_35938_37212

4. dihydronicotinamide adenine dinucleotide-coenzyme Q reductase, EC 7.1.1.2, 1.6.5.3
   H+ + NADH + Ubiquinone-8 => NAD + Ubiquinol-8  (cytosol)
   Genes: (NZ_DS362220.1_236800_238491 or NZ_DS362220.1_238810_240018 or NZ_DS362220.1_235216_235668) and NZ_DS362220.1_232400_233935 and NZ_DS362220.1_234172_235143 and NZ_DS362237.1_35938_37212

5. Complex I dehydrogenase, EC 7.1.1.2, 1.6.5.3
   H+ + NADH + Ubiquinone-6 => NAD + Ubiquinol-6  (cytosol)
   Genes: (NZ_DS362220.1_236800_238491 or NZ_DS362220.1_238810_240018 or NZ_DS362220.1_235216_235668) and NZ_DS362220.1_232400_233935 and NZ_DS362220.1_234172_235143 and NZ_DS362237.1_35938_37212

6. NADH dehydrogenase (menaquinone-7 & 4 protons), EC 7.1.1.2, 1.6.5.3
   5 H+ [cytosol] + NADH [cytosol] + Menaquinone 7 [cytosol] => NAD [cytosol] + 4 H+ [extracellular space] + mql7 [cytosol]
   Genes: (NZ_DS362220.1_236800_238491 or NZ_DS362220.1_238810_240018 or NZ_DS362220.1_235216_235668) and NZ_DS362220.1_232400_233935 and NZ_DS362220.1_234172_235143 and NZ_DS362237.1_35938_37212

7. NADH dehydrogenase (methylmenaquinone-7 & 4 protons), EC 7.1.1.2, 1.6.5.3
   5 H+ [cytosol] + NADH [cytosol] + methylmenaquinone 7 [cytosol] <=> NAD [cytosol] + 4 H+ [extracellular space] + methymenaquinol 7 [cytosol]
   Genes: (NZ_DS362220.1_236800_238491 or NZ_DS362220.1_238810_240018 or NZ_DS362220.1_235216_235668) and NZ_DS362220.1_232400_233935 and NZ_DS362220.1_234172_235143 and NZ_DS362237.1_35938_37212

8. fumarate reductase, EC 1.3.5.1
   Fumarate + Menaquinol 8 => Succinate + Menaquinone 8  (cytosol)
   Genes: NZ_DS362235.1_26563_25010 or NZ_DS362248.1_406999_408930

9. fumarate reductase complex (i.e. FRD, involved in anaerobic respiration, repressed in aerobic respiration), EC 1.3.5.1
   Succinate + Ubiquinone-8 => Fumarate + Ubiquinol-8  (cytosol)
   Genes: NZ_DS362235.1_26563_25010 or NZ_DS362248.1_406999_408930

10. fumarate reductase, EC 1.3.5.1
   Fumarate + 2-Demethylmenaquinol 8 => Succinate + 2-Demethylmenaquinone 8  (cytosol)
   Genes: NZ_DS362235.1_26563_25010 or NZ_DS362248.1_406999_408930

11. Succinic dehydrogenase, EC 1.3.5.1
   Succinate + Ubiquinone-6 => Fumarate + Ubiquinol-6  (cytosol)
   Genes: NZ_DS362235.1_26563_25010 or NZ_DS362248.1_406999_408930

12. succinate dehydrogenase (menaquinol 7:0 proton), EC 1.3.5.1
   Fumarate [cytosol] + mql7 [extracellular space] <=> Succinate [cytosol] + Menaquinone 7 [extracellular space]
   Genes: NZ_DS362235.1_26563_25010 or NZ_DS362248.1_406999_408930

13. succinate dehydrogenase (methylmenaquinol 7: 0proton), EC 1.3.5.1
   Fumarate [cytosol] + methymenaquinol 7 [extracellular space] => Succinate [cytosol] + methylmenaquinone 7 [extracellular space]
   Genes: NZ_DS362235.1_26563_25010 or NZ_DS362248.1_406999_408930

14. quinone reductase, EC 7.1.1.2, 1.6.5.3
   H+ + NADH + 2-Demethylmenaquinone 8 => NAD + 2-Demethylmenaquinol 8  (cytosol)
   Genes: (NZ_DS362220.1_236800_238491 or NZ_DS362220.1_238810_240018 or NZ_DS362220.1_235216_235668) and NZ_DS362220.1_232400_233935 and NZ_DS362220.1_234172_235143 and NZ_DS362237.1_35938_37212

15. NADH dehydrogenase (demethylmenaquinone-8 & 3 protons) (periplasm), EC 7.1.1.2, 1.6.5.3
   NAD [cytosol] + 3 H+ [extracellular space] + 2-Demethylmenaquinol 8 [cytosol] => 4 H+ [cytosol] + NADH [cytosol] + 2-Demethylmenaquinone 8 [cytosol]
   Genes: (NZ_DS362220.1_236800_238491 or NZ_DS362220.1_238810_240018 or NZ_DS362220.1_235216_235668) and NZ_DS362220.1_232400_233935 and NZ_DS362220.1_234172_235143 and NZ_DS362237.1_35938_37212

16. NADH dehydrogenase (demethylmenaquinone-8 & 2.8 protons), EC 7.1.1.2, 1.6.5.3
   3.8 H+ [cytosol] + NADH [cytosol] + 2-Demethylmenaquinone 8 [cytosol] => NAD [cytosol] + 2.8 H+ [extracellular space] + 2-Demethylmenaquinol 8 [cytosol]
   Genes: (NZ_DS362220.1_236800_238491 or NZ_DS362220.1_238810_240018 or NZ_DS362220.1_235216_235668) and NZ_DS362220.1_232400_233935 and NZ_DS362220.1_234172_235143 and NZ_DS362237.1_35938_37212

17. NADH dehydrogenase (menaquinone-8 & 0 protons), EC 7.1.1.2, 1.6.5.3
   H+ + NADH + Menaquinone 8 => NAD + Menaquinol 8  (cytosol)
   Genes: (NZ_DS362220.1_236800_238491 or NZ_DS362220.1_238810_240018 or NZ_DS362220.1_235216_235668) and NZ_DS362220.1_232400_233935 and NZ_DS362220.1_234172_235143 and NZ_DS362237.1_35938_37212

18. NADH dehydrogenase (menaquinone-8 & 3 protons) (periplasm), EC 7.1.1.2, 1.6.5.3
   NAD [cytosol] + 3 H+ [extracellular space] + Menaquinol 8 [cytosol] => 4 H+ [cytosol] + NADH [cytosol] + Menaquinone 8 [cytosol]
   Genes: (NZ_DS362220.1_236800_238491 or NZ_DS362220.1_238810_240018 or NZ_DS362220.1_235216_235668) and NZ_DS362220.1_232400_233935 and NZ_DS362220.1_234172_235143 and NZ_DS362237.1_35938_37212

19. NADH dehydrogenase (menaquinone-8 & 2 protons), EC 7.1.1.2, 1.6.5.3
   3 H+ [cytosol] + NADH [cytosol] + Menaquinone 8 [cytosol] => NAD [cytosol] + 2 H+ [extracellular space] + Menaquinol 8 [cytosol]
   Genes: (NZ_DS362220.1_236800_238491 or NZ_DS362220.1_238810_240018 or NZ_DS362220.1_235216_235668) and NZ_DS362220.1_232400_233935 and NZ_DS362220.1_234172_235143 and NZ_DS362237.1_35938_37212

Genes: NZ_DS362220.1_236800_238491, NZ_DS362220.1_238810_240018, NZ_DS362220.1_235216_235668, NZ_DS362220.1_232400_233935, NZ_DS362220.1_234172_235143, NZ_DS362237.1_35938_37212, NZ_DS362220.1_234151_235119, NZ_DS362235.1_26563_25010, NZ_DS362248.1_406999_408930

Subsystem: aerobic respiration III (alternative oxidase pathway)